Transport, Vacuolar in Desulforapulum autotrophicum HRM2
Subsystem of KBase model GCF_000020365.1, a genome-scale metabolic model of Desulforapulum autotrophicum HRM2. It holds 3 reactions and 4 genes.
The model file names no subsystems; reactions are grouped by the subsystem or pathway that their identifiers have in BiGG, VMH, KEGG or MetaCyc, so a group may be only a fragment of its pathway.

- H2O [cytosol] => H2O [extracellular space]. H2Ot5, no gene assigned.
- L-Glutamate [extracellular space] + H+ [extracellular space] <=> L-Glutamate [cytosol] + H+ [cytosol]. GLUt2, encoded by HRM2_RS12035 and HRM2_RS22600.
- L-Lysine [cytosol] + H+ [extracellular space] <=> L-Lysine [extracellular space] + H+ [cytosol]. L-lysine transport out via proton antiport reversible, encoded by HRM2_RS04825 and HRM2_RS18765.

Genes: HRM2_RS12035, HRM2_RS22600, HRM2_RS04825, HRM2_RS18765